Path2Models BMID000000141333: Streptomycin biosynthesis
Organism: Buchnera aphidicola subsp. Schizaphis graminum (strain Sg)
1 reaction and 1 gene.
The model assigns no subsystems; reactions are grouped by the KEGG pathway of their KEGG reaction, so a group may be only a fragment of its pathway. Arrows are two-way because the pipeline did not curate directions.

- H2O + 1D-myo-inositol 3-phosphate(2-) <=> myo-inositol + phosphate in the intracellular. 1D-myo-Inositol 3-phosphate phosphohydrolase (EC 3.1.3.25), encoded by BUSG_RS01445.